Glyoxylate Metabolism in an organism or community that the file does not name
Subsystem of SRR9206505.asm1 (Gibbons-Lab/2021_microbiome_course_data), a genome-scale metabolic model of an organism or community that the file does not name. It holds 5 reactions and 3 genes.
The model file names no subsystems; reactions are grouped by the subsystem or pathway that their identifiers have in BiGG, VMH, KEGG or MetaCyc, so a group may be only a fragment of its pathway.

1. Dehydroglycine Hydratase
   Dehydroglycine + H2O + H+ → Glyoxylate + Ammonium  (cytosol)
   Genes: none (spontaneous)

2. Glyoxalate carboligase, EC 4.1.1.47
   2 Glyoxylate + H+ → 2-Hydroxy-3-oxopropanoate + CO2  (cytosol)
   Genes: k141_34_13
   Rhea 10136, 10137; KEGG R00013; MetaNetX MNXR100303

3. Glycolate dehydrogenase (NAD), EC 1.1.1.26, 1.1.1.29, 1.1.1.79
   Glyoxylate + H+ + NADH → Glycolate + NAD+  (cytosol)
   Genes: k141_9_34
   Rhea 18229, 18230; KEGG R00717; MetaNetX MNXR100331

4. Glycolate dehydrogenase (NADP), EC 1.1.1.79
   Glyoxylate + H+ + NADPH → Glycolate + NADP+  (cytosol)
   Genes: k141_9_34
   Rhea 10992, 10993; KEGG R00465; MetaNetX MNXR100332

5. Glycerate kinase, EC 2.7.1.31
   ATP + (R)-Glycerate → 3-Phospho-D-glycerate + ADP + H+  (cytosol)
   Genes: k141_58_315
   Rhea 23516, 23517; KEGG R01514; MetaNetX MNXR100328